One subsystem of Abditibacteriota (hariszaf/metabolic_toy_model), a genome-scale metabolic model of an organism or community that the file does not name: 6 reactions and 5 genes.
The model file names no subsystems; reactions are grouped by the subsystem or pathway that their identifiers have in BiGG, VMH, KEGG or MetaCyc, so a group may be only a fragment of its pathway.

1. 5-methyltetrahydrofolate:NADP+ oxidoreductase, EC 1.5.1.20
   NADP + 5-Methyltetrahydrofolate ⇌ NADPH + H+ + 5-10-Methylenetetrahydrofolate  (cytosol)
   Genes: ENSB:3NyQQGYGW-8yUk-

2. 5,10-methylenetetrahydrofolate:NADP+ oxidoreductase, EC 1.5.1.5
   NADP + 5-10-Methylenetetrahydrofolate ⇌ NADPH + 5-10-Methenyltetrahydrofolate  (cytosol)
   Genes: ENSB:aOCnLZ9I2mgWK5f

3. 5,10-Methenyltetrahydrofolate 5-hydrolase(decyclizing), EC 3.5.4.9
   H2O + 5-10-Methenyltetrahydrofolate ⇌ H+ + 10-Formyltetrahydrofolate  (cytosol)
   Genes: ENSB:aOCnLZ9I2mgWK5f

4. rxn03005, EC 2.1.2.2
   2 H+ + Tetrahydrofolate + N-Formyl-GAR ⇌ H2O + 5-10-Methenyltetrahydrofolate + GAR  (cytosol)
   Genes: ENSB:rKuhViISqwRvvfx

5. S-Aminomethyldihydrolipoylprotein:(6S)-tetrahydrofolate aminomethyltransferase (ammonia-forming), EC 2.1.2.10
   H2O + 5-10-Methenyltetrahydrofolate ⇌ H+ + 5-Formyltetrahydrofolate  (cytosol)
   Genes: ENSB:Cj0nsaa326qkRN_

6. 5-Formyltetrahydrofolate cyclo-ligase (ADP-forming), EC 6.3.3.2
   ATP + 5-Formyltetrahydrofolate → ADP + Phosphate + 5-10-Methenyltetrahydrofolate  (cytosol)
   Genes: ENSB:6r8Hdrt_hdd3ydJ

Genes: ENSB:3NyQQGYGW-8yUk-, ENSB:aOCnLZ9I2mgWK5f, ENSB:6r8Hdrt_hdd3ydJ, ENSB:rKuhViISqwRvvfx, ENSB:Cj0nsaa326qkRN_

Subsystem: One carbon pool by folate